blankName (saracardoso/Metabolic_Models): Blood group biosynthesis
Organism: Homo sapiens
49 reactions and 16 genes.

- LacCer pool + UDP-N-acetylglucosamine -> H+ + lc3Cer + UDP in the Golgi apparatus. MAR08275 (EC 2.4.1.206), encoded by B3GNT5.
- lc3Cer + UDP-galactose -> H+ + lc4Cer + UDP in the Golgi apparatus. MAR08276 (EC 2.4.1.-), encoded by B3GALT5.
- GDP-L-fucose + lc4Cer -> GDP + H+ + type I H glycolipid in the Golgi apparatus. MAR08262 (EC 2.4.1.69), encoded by FUT1 or FUT2. Closed in the default model.
- type I H glycolipid + UDP-N-acetyl-D-galactosamine -> H+ + type I A glycolipid + UDP in the Golgi apparatus. MAR08263, encoded by ABO. Closed in the default model.
- GDP-L-fucose + type I A glycolipid -> fucacgalfucgalacglcgalgluside heparan sulfate + GDP + H+ in the Golgi apparatus. MAR08264 (EC 2.4.1.65), encoded by FUT5 or FUT6 or FUT3. Closed in the default model.
- type I H glycolipid + UDP-galactose -> H+ + type I B glycolipid + UDP in the Golgi apparatus. MAR08267 (EC 2.4.1.40), encoded by ABO. Closed in the default model.
- GDP-L-fucose + type I B glycolipid -> fucgalfucgalacglcgalgluside heparan sulfate + GDP + H+ in the Golgi apparatus. MAR08268 (EC 2.4.1.65), encoded by FUT5 or FUT6 or FUT3. Closed in the default model.
- GDP-L-fucose + type I H glycolipid -> GDP + glycolipid + H+ in the Golgi apparatus. MAR08271 (EC 2.4.1.65), encoded by FUT5 or FUT6 or FUT3. Closed in the default model.
- GDP-L-fucose + type I H glycolipid -> GDP + H+ + Leb Glycolipid in the Golgi apparatus. Fucosyltransferase 3 (Galactoside 3 (4)-L-Fucosyltransferase, Lewis Blood Group Included) 1 (EC 2.4.1.65), encoded by FUT3. PMID 12424536, 12493760, 1977660. Closed in the default model.
- CMP-N-acetylneuraminate + lc4Cer -> acngalacglcgalgluside heparan sulfate + CMP + H+ in the Golgi apparatus. MAR08318 (EC 2.4.99.6), encoded by ST3GAL4 or ST3GAL3.
- acngalacglcgalgluside heparan sulfate + GDP-L-fucose -> GDP + H+ + IV3Neu5Ac,III4Fuc-Lc4Cer in the Golgi apparatus. MAR08319, encoded by FUT3.
- lc3Cer + UDP-galactose -> H+ + lactoneotetraosylceramide + UDP in the Golgi apparatus. MAR08277 (EC 2.4.1.-), encoded by B3GNT3.
- lactoneotetraosylceramide + UDP-N-acetylglucosamine -> H+ + nLc5Cer + UDP in the Golgi apparatus. MAR08278 (EC 2.4.1.-), encoded by B3GNT2.
- nLc5Cer [Golgi apparatus] + UDP-galactose [Golgi apparatus] -> H+ [Golgi apparatus] + nLc6Cer [cytosol] + UDP [Golgi apparatus]. MAR08279 (EC 2.4.1.-), encoded by B3GNT3.
- nLc5Cer + UDP-galactose -> H+ + nLc6Cer + UDP in the Golgi apparatus. UDP-GlcNac:Betagal Beta-1, 3-N-Acetylglucosaminyltransferase 3, Golgi Apparatus, encoded by B3GNT3. PMID 10072769.
- GDP-L-fucose + nLc6Cer -> GDP + H+ + VI2Fuc-nLc6 in the Golgi apparatus. MAR08291 (EC 2.4.1.69), encoded by FUT1 or FUT2.
- UDP-N-acetyl-D-galactosamine + VI2Fuc-nLc6 -> acgalfucgalacglcgal14acglcgalgluside heparan sulfate + H+ + UDP in the Golgi apparatus. MAR08292 (EC 2.4.1.40), encoded by ABO.
- acgalfucgalacglcgal14acglcgalgluside heparan sulfate + UDP-galactose -> galacgalfucgalacglcgal14acglcgalgluside heparan sulfate + H+ + UDP in the Golgi apparatus. MAR08293 (EC 2.4.1.-), encoded by B3GNT3.
- galacgalfucgalacglcgal14acglcgalgluside heparan sulfate + GDP-L-fucose -> fucgalacgalfucgalacglcgal14acglcgalgluside heparan sulfate + GDP + H+ in the Golgi apparatus. MAR08294 (EC 2.4.1.69), encoded by FUT1 or FUT2.
- fucgalacgalfucgalacglcgal14acglcgalgluside heparan sulfate + UDP-N-acetyl-D-galactosamine -> H+ + type IIIAb + UDP in the Golgi apparatus. MAR08295 (EC 2.4.1.40), encoded by ABO.
- UDP-galactose + VI2Fuc-nLc6 -> galfucgalacglcgal14acglcgalgluside heparan sulfate + H+ + UDP in the Golgi apparatus. MAR08298 (EC 2.4.1.40), encoded by ABO. Closed in the default model.
- GDP-L-fucose + VI2Fuc-nLc6 -> fucfucgalacglcgal14acglcgalgluside heparan sulfate + GDP + H+ in the Golgi apparatus. MAR08330 (EC 2.4.1.-), encoded by FUT9. Closed in the default model.
- fucfucgalacglcgal14acglcgalgluside heparan sulfate + GDP-L-fucose -> fucfucfucgalacglcgal14acglcgalgluside heparan sulfate + GDP + H+ in the Golgi apparatus. MAR08331 (EC 2.4.1.-), encoded by FUT9. Closed in the default model.
- nLc6Cer + UDP-N-acetylglucosamine -> H+ + nLc7Cer + UDP in the Golgi apparatus. MAR08305, encoded by B3GNT2.
- nLc7Cer + UDP-galactose -> H+ + nLc8Cer + UDP in the Golgi apparatus. MAR08306 (EC 2.4.1.-), encoded by B3GNT3.
- GDP-L-fucose + nLc8Cer -> fucgalacglc13galacglcgal14acglcgalgluside heparan sulfate + GDP + H+ in the Golgi apparatus. MAR08307 (EC 2.4.1.-), encoded by FUT9.
- fucgalacglc13galacglcgal14acglcgalgluside heparan sulfate + GDP-L-fucose -> fucfucgalacglc13galacglcgal14acglcgalgluside heparan sulfate + GDP + H+ in the Golgi apparatus. MAR08308 (EC 2.4.1.-), encoded by FUT9.
- fucfucgalacglc13galacglcgal14acglcgalgluside heparan sulfate + GDP-L-fucose -> fucfucfucgalacglc13galacglcgal14acglcgalgluside heparan sulfate + GDP + H+ in the Golgi apparatus. MAR08309 (EC 2.4.1.-), encoded by FUT9.
- nLc6Cer + UDP-N-acetylglucosamine -> G00077 + H+ + UDP in the Golgi apparatus. MAR08316 (EC 2.4.1.150), encoded by GCNT2.
- G00077 [Golgi apparatus] + UDP-galactose [Golgi apparatus] -> H+ [cytosol] + iso-nLc8Cer [cytosol] + UDP [Golgi apparatus]. MAR08317 (EC 2.4.1.-), encoded by B3GNT3.
- G00077 + UDP-galactose -> H+ + UDP + I-Antigen in the Golgi apparatus. UDP-GlcNac:Betagal Beta-1, 3-N-Acetylglucosaminyltransferase 3, Golgi Apparatus, encoded by B3GNT3. PMID 10072769.
- 2 GDP-L-fucose + I-Antigen -> fucfucgalacglcgalacglcgal14acglcgalgluside heparan sulfate + 2 GDP + 2 H+ in the Golgi apparatus. Galactoside 2-Alpha-L-Fucosyltransferase 1 (EC 2.4.1.69), encoded by FUT1. PMID 2118655.
- fucfucgalacglcgalacglcgal14acglcgalgluside heparan sulfate + 2 UDP-galactose -> galgalfucfucgalacglcgalacglcgal14acglcgalgluside heparan sulfate + 2 H+ + 2 UDP in the Golgi apparatus. MAR08302 (EC 2.4.1.40), encoded by ABO.
- GDP-L-fucose + nLc6Cer -> GDP + H+ + V3Fuc-nLc6Cer in the Golgi apparatus. MAR08332 (EC 2.4.1.-), encoded by FUT9. Closed in the default model.
- GDP-L-fucose + V3Fuc-nLc6Cer -> fucfuc132galacglcgal14acglcgalgluside heparan sulfate + GDP + H+ in the Golgi apparatus. MAR08333 (EC 2.4.1.-), encoded by FUT9. Closed in the default model.
- GDP-L-fucose + nLc6Cer -> GDP + H+ + III3Fuc-nLc6Cer in the Golgi apparatus. MAR08334 (EC 2.4.1.-), encoded by FUT9. Closed in the default model.
- CMP-N-acetylneuraminate + nLc6Cer -> CMP + H+ + VI3NeuAc-nLc6Cer in the Golgi apparatus. MAR08337 (EC 2.4.99.10), encoded by ST3GAL6. Closed in the default model.
- GDP-L-fucose + lactoneotetraosylceramide -> GDP + H+ + type II H glycolipid in the Golgi apparatus. MAR08280 (EC 2.4.1.69), encoded by FUT1 or FUT2.
- type II H glycolipid + UDP-galactose -> galfuc12gal14acglcgalgluside heparan sulfate + H+ + UDP in the Golgi apparatus. MAR08281 (EC 2.4.1.40), encoded by ABO. Closed in the default model.
- type II H glycolipid + UDP-N-acetyl-D-galactosamine -> acgalfuc12gal14acglcgalgluside heparan sulfate + H+ + UDP in the Golgi apparatus. MAR08284 (EC 2.4.1.40), encoded by ABO.
- acgalfuc12gal14acglcgalgluside heparan sulfate + UDP-galactose -> galacgalfuc12gal14acglcgalgluside heparan sulfate + H+ + UDP in the Golgi apparatus. MAR08285 (EC 2.4.1.-), encoded by B3GNT3.
- galacgalfuc12gal14acglcgalgluside heparan sulfate + GDP-L-fucose -> GDP + H+ + type III H glycolipid in the Golgi apparatus. MAR08286 (EC 2.4.1.69), encoded by FUT1 or FUT2.
- type III H glycolipid + UDP-N-acetyl-D-galactosamine -> H+ + type III A glycolipid + UDP in the Golgi apparatus. MAR08288 (EC 2.4.1.40), encoded by ABO.
- GDP-L-fucose + type II H glycolipid -> GDP + glycolipid + H+ in the Golgi apparatus. MAR08287 (EC 2.4.1.-), encoded by FUT9. Closed in the default model.
- GDP-L-fucose + type II H glycolipid -> GDP + H+ + Ley Glycolipid in the Golgi apparatus. Alpha- (1, 3)-Fucosyltransferase (EC 2.4.1.152), encoded by FUT9. PMID 10386598. Closed in the default model.
- GDP-L-fucose + lactoneotetraosylceramide -> GDP + H+ + lacto-N-fucopentaosyl-III-ceramide in the Golgi apparatus. MAR08322 (EC 2.4.1.-), encoded by FUT9. Closed in the default model.
- CMP-N-acetylneuraminate + lactoneotetraosylceramide -> CMP + H+ + sialyl-3-paragloboside in the Golgi apparatus. MAR08325 (EC 2.4.99.10), encoded by ST3GAL6. Closed in the default model.
- GDP-L-fucose + sialyl-3-paragloboside -> GDP + H+ + IV3NeuAc,III3Fuc-nLc4Cer in the Golgi apparatus. MAR08326 (EC 2.4.1.-), encoded by FUT9. Closed in the default model.
- CMP-N-acetylneuraminate + sialyl-3-paragloboside -> 3,8-LD1 + CMP + H+ in the Golgi apparatus. MAR08327 (EC 2.4.99.-), encoded by ST8SIA5. Closed in the default model.